SRR9220076.asm1 (Gibbons-Lab/2021_microbiome_course_data): Aromatic Compound degradation
Organism: an organism or community that the file does not name
8 reactions and 7 genes.
The model file names no subsystems; reactions are grouped by the subsystem or pathway that their identifiers have in BiGG, VMH, KEGG or MetaCyc, so a group may be only a fragment of its pathway.

- Benzyl alcohol + Nicotinamide adenine dinucleotide <-> Benzaldehyde + H+ + Nicotinamide adenine dinucleotide - reduced in the cytosol. Benzyl alcohol dehydrogenase (EC 1.1.1.1, 1.1.1.21, 1.1.1.90), encoded by k141_232_13.
- Benzaldehyde + H2O + Nicotinamide adenine dinucleotide <-> Benzoate + 2 H+ + Nicotinamide adenine dinucleotide - reduced in the cytosol. Benzaldehyde dehydrogenase (EC 1.2.1.28, 1.2.1.29), encoded by k141_31_32.
- Fumarate + Toluene <-> Benzylsuccinate in the cytosol. Benzylsuccinate synthase (EC 4.1.99.11), encoded by k141_135_17 and k141_227_20.
- Benzylsuccinate + Succinyl-CoA <-> Benzylsuccinyl-CoA + Succinate in the cytosol. Benzylsuccinate CoA-transferase (EC 2.8.3.15), encoded by k141_33_22.
- Benzylsuccinyl-CoA + Flavin adenine dinucleotide oxidized <-> Flavin adenine dinucleotide reduced + E-Phenylitaconyl-CoA in the cytosol. Benzylsuccinyl-CoA dehydrogenase, no gene assigned.
- H2O + E-Phenylitaconyl-CoA <-> (Hydroxymethylphenyl)succinyl-CoA in the cytosol. Phenylitaconyl-CoA hydratase (EC 4.2.1.-), encoded by k141_7_102.
- (Hydroxymethylphenyl)succinyl-CoA + Nicotinamide adenine dinucleotide <-> H+ + Nicotinamide adenine dinucleotide - reduced + O-Succinylbenzoyl-CoA in the cytosol. 2-[hydroxy(phenyl)methyl]-succinyl-CoA dehydrogenase, encoded by k141_167_8.
- 4-Hydroxybenzaldehyde + H2O + Nicotinamide adenine dinucleotide <-> 4-Hydroxybenzoate + 2 H+ + Nicotinamide adenine dinucleotide - reduced in the cytosol. 4-hydroxybenzaldehyde dehydrogenase (EC 1.2.1.28, 1.2.1.64), encoded by k141_31_32.